487514.18 (emmamglass/ProbioticsAndWomensHealth): Butirosin and neomycin biosynthesis
Organism: Mycobacterium kyorinense
4 reactions and 6 genes.
The model file names no subsystems; reactions are grouped by the subsystem or pathway that their identifiers have in BiGG, VMH, KEGG or MetaCyc, so a group may be only a fragment of its pathway.
The model names genes by KEGG entries, such as plul:FOB45_04645. These are probably homologs, not this organism's own genes.

- 6'''-Deamino-6'''-hydroxyneomycin C + O2 → 6'''-Deamino-6'''-dehydro-6'''-oxoneomycin C + H2O2 in the cytosol. 6'''-deamino-6'''-hydroxyneomycin C:oxygen oxidoreductase (EC 1.1.3.-, 1.1.3.44), encoded by ag:BAD95824.
- Paromamine + O2 → 6'-Dehydro-6'-oxoparomamine + H2O2 in the cytosol. Paromamine:Oxygen Oxidoreductase (EC 1.1.3.-, 1.1.3.43), encoded by ag:BAD95824.
- NAD + FMNH2 ⇌ NADH + FMN + H+ in the cytosol. FMNH2:NAD+ oxidoreductase (EC 1.5.1.-, 1.5.1.29, 1.5.1.39), encoded by plul:FOB45_04645 or erz:ER308_20105 or lde:LDBND_1905.
- NADPH + FMN + H+ ⇌ NADP + FMNH2 in the cytosol. FMN reductase (EC 1.5.1.-, 1.5.1.29, 1.5.1.38), encoded by arh:AHiyo8_35660 or erz:ER308_20105 or mxe:MYXE_10090.